Riboflavin metabolism in Shewanella baltica BA175
Subsystem of Path2Models BMID000000142192, a genome-scale metabolic model of Shewanella baltica BA175. It holds 11 reactions and 9 genes.
The model assigns no subsystems; reactions are grouped by the KEGG pathway of their KEGG reaction, so a group may be only a fragment of its pathway. Arrows are two-way because the pipeline did not curate directions.

- H(+) + ATP + flavin mononucleotide <-> diphosphate(3-) + FAD in the intracellular. ATP:FMN adenylyltransferase (EC 2.7.7.2), encoded by Sbal175_3212.
- 3 H2O + GTP <-> 2 H(+) + diphosphate(3-) + formate + 2,5-diamino-4-hydroxy-6-(5-phosphonatoribosylamino)pyrimidine(3-) in the intracellular. GTP 7,8-8,9-dihydrolase (diphosphate-forming) (EC 3.5.4.25), encoded by Sbal175_1204 or Sbal175_2672.
- H(+) + H2O + 2,5-diamino-4-hydroxy-6-(5-phosphonatoribosylamino)pyrimidine(3-) <-> NH4(+) + 5-amino-6-(5-phospho-D-ribosylamino)uracil in the intracellular. 2,5-Diamino-6-hydroxy-4-(5-phosphoribosylamino)-pyrimidine 2-aminohydrolase (EC 3.5.4.26), encoded by Sbal175_1202.
- H(+) + 5-amino-6-(5-phospho-D-ribosylamino)uracil + NADPH <-> 5-amino-6-(5-phospho-D-ribitylamino)uracil + NADP(+) in the intracellular. 5-amino-6-(5-phosphoribitylamino)uracil:NADP+ 1'-oxidoreductase (EC 1.1.1.193), encoded by Sbal175_1202.
- 2 H(+) + flavin mononucleotide + NADPH <-> FMNH2 + NADP(+) in the intracellular. FMNH2:NADP+ oxidoreductase (EC 1.5.1.-, 1.5.1.29, 1.5.1.38, 1.5.1.39), encoded by Sbal175_3781.
- 2 H(+) + NADH(2-) + flavin mononucleotide <-> FMNH2 + NAD(+) in the intracellular. FMNH2:NAD+ oxidoreductase (EC 1.5.1.-, 1.5.1.29, 1.5.1.39, 1.5.1.41, 1.5.1.42), encoded by Sbal175_3781.
- H(+) + 1-deoxy-L-glycero-tetrulose 4-phosphate + formate <-> D-ribulose 5-phosphate(2-) in the intracellular. D-ribulose 5-phosphate formate-lyase (L-3,4-dihydroxybutan-2-one 4-phosphate-forming) (EC 4.1.99.12), encoded by Sbal175_0174 or Sbal175_1204.
- H(+) + flavin mononucleotide + ADP <-> riboflavin + ATP in the intracellular. ATP:riboflavin 5'-phosphotransferase (EC 2.7.1.26), encoded by Sbal175_3212.
- H(+) + riboflavin + 5-amino-6-(D-ribitylamino)uracil <-> H(+) + 2 6,7-dimethyl-8-(1-D-ribityl)lumazine in the intracellular. 6,7-Dimethyl-8-(1-D-ribityl)lumazine:6,7-dimethyl-8-(1-D-ribityl)lumazine 2,3-butanediyltransferase (EC 2.5.1.9), encoded by Sbal175_1203 or Sbal175_2191.
- H(+) + 6,7-dimethyl-8-(1-D-ribityl)lumazine + 2 H2O + phosphate <-> H(+) + 1-deoxy-L-glycero-tetrulose 4-phosphate + 5-amino-6-(D-ribitylamino)uracil in the intracellular. 5-amino-6-(D-ribitylamino)uracil butanedionetransferase (EC 2.5.1.78, 2.5.1.9), encoded by Sbal175_1205.
- H(+) + CDP + flavin mononucleotide <-> riboflavin + CTP(3-) in the intracellular. CTP:riboflavin 5'-phosphotransferase (EC 2.7.1.161), encoded by Sbal175_3212.